Organism: Bos taurus
Category: Metabolic

Summary
A triglyceride (TG, triacylglycerol, TAG, or triacylglyceride) is an ester derived from glycerol and three fatty acids. Triglycerides are the main constituents of body fat in humans and other animals, as well as vegetable fat. They are also present in the blood to enable the bidirectional transference of adipose fat and blood glucose from the liver, and are a major component of human skin oils (Wikipedia). De novo biosynthesis of triglycerides is also known as the phosphatidic acid pathway, and it is mainly associated with the liver and adipose tissue. All membrane-localized enzymes are coloured dark green in the image. First, dihydroxyacetone phosphate (or glycerone phosphate) from glycolysis is used by the cytosolic enzyme glycerol-3-phosphate dehydrogenase [NAD(+)] to synthesize sn-glycerol 3-phosphate. Second, the mitochondrial outer membrane enzyme glycerol-3-phosphate acyltransferase esterifies an acyl-group to the sn-1 position of sn-glycerol 3-phosphate to form 1-acyl-sn-glycerol 3-phosphate (lysophosphatidic acid or LPA). The next three steps are localized to the endoplasmic reticulum membrane. The enzyme 1-acyl-sn-glycerol-3-phosphate acyltransferase converts LPA into phosphatidic acid (1,2-diacyl-sn-glycerol 3-phosphate) by esterifying an acyl-group to the sn-2 position of the glycerol backbone. Next, magnesium-dependent phosphatidate phosphatase catalyzes the conversion of phosphatidic acid into diacylglycerol. Last, the enzyme diacylglycerol O-acyltransferase synthesizes triacylglycerol from diacylglycerol and a fatty acyl-CoA.

Proteins
Glycerol-3-phosphate dehydrogenase [NAD(+)], cytoplasmic (GPD1, Q5EA88); Dihydroxyacetone phosphate acyltransferase (GNPAT, A4IF87); Lipin 1 (LPIN1, E1BPE8); Diacylglycerol O-acyltransferase 1 (DGAT1, Q8MK44); 1-acyl-sn-glycerol-3-phosphate acyltransferase alpha (AGPAT1, Q95JH2)

Metabolites
Clupanodonoyl-CoA; Coenzyme A; DG(20:5(5Z,8Z,11Z,14Z,17Z)/22:5(7Z,10Z,13Z,16Z,19Z)/0:0); Dihydroxyacetone phosphate; Eicosapentaenoyl-CoA; Glycerol 3-phosphate; Hydrogen Ion; LPA(20:5(5Z,8Z,11Z,14Z,17Z)/0:0); NAD; NADH; Nervonoyl-CoA; PA(20:5(5Z,8Z,11Z,14Z,17Z)/22:5(7Z,10Z,13Z,16Z,19Z)); Phosphate; TG(20:5(5Z,8Z,11Z,14Z,17Z)/22:5(7Z,10Z,13Z,16Z,19Z)/24:1(15Z)); Water

Reactions
1. NADH + Dihydroxyacetone phosphate + Hydrogen Ion => NAD + Glycerol 3-phosphate; catalyst: Glycerol-3-phosphate dehydrogenase [NAD(+)], cytoplasmic (GPD1)
2. Eicosapentaenoyl-CoA + Glycerol 3-phosphate => Coenzyme A + LPA(20:5(5Z,8Z,11Z,14Z,17Z)/0:0); catalyst: Dihydroxyacetone phosphate acyltransferase (GNPAT)
3. Transport: LPA(20:5(5Z,8Z,11Z,14Z,17Z)/0:0) [Mitochondrial Outer Membrane] => LPA(20:5(5Z,8Z,11Z,14Z,17Z)/0:0) [Endoplasmic Reticulum Membrane]
4. Clupanodonoyl-CoA + LPA(20:5(5Z,8Z,11Z,14Z,17Z)/0:0) => Coenzyme A + PA(20:5(5Z,8Z,11Z,14Z,17Z)/22:5(7Z,10Z,13Z,16Z,19Z)); catalyst: 1-acyl-sn-glycerol-3-phosphate acyltransferase alpha (AGPAT1)
5. Water + PA(20:5(5Z,8Z,11Z,14Z,17Z)/22:5(7Z,10Z,13Z,16Z,19Z)) => Phosphate + DG(20:5(5Z,8Z,11Z,14Z,17Z)/22:5(7Z,10Z,13Z,16Z,19Z)/0:0); catalyst: Lipin 1 (LPIN1)
6. Nervonoyl-CoA + DG(20:5(5Z,8Z,11Z,14Z,17Z)/22:5(7Z,10Z,13Z,16Z,19Z)/0:0) => Coenzyme A + TG(20:5(5Z,8Z,11Z,14Z,17Z)/22:5(7Z,10Z,13Z,16Z,19Z)/24:1(15Z)); catalyst: Diacylglycerol O-acyltransferase 1 (DGAT1)

Linked pathways
Glycolysis via Dihydroxyacetone phosphate

Pathway: De Novo Triacylglycerol Biosynthesis TG(20:5(5Z,8Z,11Z,14Z,17Z)/22:5(7Z,10Z,13Z,16Z,19Z)/24:1(15Z)) (SMP0076979, PW077995)